Cardiolipin Biosynthesis CL(i-12:0/i-12:0/i-17:0/21:0) (SMP0554590)

Organism: Bos taurus
Category: Metabolite Pathway / Metabolic
Propagated by homology from SMP0376475

Summary
Cardiolipin (CL) is an important component of the inner mitochondrial membrane where it constitutes about 20% of the total lipid composition. It is essential for the optimal function of numerous enzymes that are involved in mitochondrial energy metabolism (Wikipedia). Cardiolipin biosynthesis occurs mainly in the mitochondria, but there also exists an alternative synthesis route for CDP-diacylglycerol that takes place in the endoplasmic reticulum. This second route may supplement this pathway. All membrane-localized enzymes are coloured dark green in the image. First, dihydroxyacetone phosphate (or glycerone phosphate) from glycolysis is used by the cytosolic enzyme glycerol-3-phosphate dehydrogenase [NAD(+)] to synthesize sn-glycerol 3-phosphate. Second, the mitochondrial outer membrane enzyme glycerol-3-phosphate acyltransferase esterifies an acyl-group to the sn-1 position of sn-glycerol 3-phosphate to form 1-acyl-sn-glycerol 3-phosphate (lysophosphatidic acid or LPA). Third, the enzyme 1-acyl-sn-glycerol-3-phosphate acyltransferase converts LPA into phosphatidic acid (PA or 1,2-diacyl-sn-glycerol 3-phosphate) by esterifying an acyl-group to the sn-2 position of the glycerol backbone. PA is then transferred to the inner mitochondrial membrane to continue cardiolipin synthesis. Fourth, magnesium-dependent phosphatidate cytidylyltransferase catalyzes the conversion of PA into CDP-diacylglycerol. Fifth, CDP-diacylglycerol--glycerol-3-phosphate 3-phosphatidyltransferase synthesizes phosphatidylglycerophosphate (PGP). Sixth, phosphatidylglycerophosphatase and protein-tyrosine phosphatase dephosphorylates PGP to form phosphatidylglycerol (PG). Last, cardiolipin synthase catalyzes the synthesis of cardiolipin by transferring a phosphatidyl group from a second CDP-diacylglycerol to PG. It requires a divalent metal cation cofactor.

Reactions among these elements
1. Dihydroxyacetone phosphate + NADH => Glycerol 3-phosphate + NAD; catalysed by Glycerol-3-phosphate dehydrogenase [NAD(+)], cytoplasmic (GPD1)
2. Isododecanoyl-CoA + Glycerol 3-phosphate => Coenzyme A + LysoPA(i-12:0/0:0); catalysed by Glycerol-3-phosphate acyltransferase
3. LysoPA(i-12:0/0:0) + Isododecanoyl-CoA => PA(i-12:0/i-12:0) + Coenzyme A; catalysed by 1-Acyl-sn-glycerol-3-phosphate acyltransferase epsilon
4. Cytidine triphosphate + PA(i-12:0/i-12:0) => Pyrophosphate + CDP-DG(i-12:0/i-12:0); catalysed by Phosphatidate cytidylyltransferase 2
5. CDP-DG(i-12:0/i-12:0) + Glycerol 3-phosphate => PGP(i-12:0/i-12:0) + Cytidine monophosphate; catalysed by CDP-diacylglycerol--glycerol-3-phosphate 3-phosphatidyltransferase, mitochondrial

Proteins
Glycerol-3-phosphate dehydrogenase [NAD(+)], cytoplasmic (GPD1, Q5EA88); Glycerol-3-phosphate dehydrogenase [NAD(+)], cytoplasmic (GPD1, Q2HJE6); Phosphatidate cytidylyltransferase 2 (CDS2, A0JNC1); CDP-diacylglycerol--glycerol-3-phosphate 3-phosphatidyltransferase, mitochondrial (PGS1, Q2KJ28); Glycerol-3-phosphate acyltransferase; 1-Acyl-sn-glycerol-3-phosphate acyltransferase epsilon; Phosphatidylglycerophosphatase and protein-tyrosine phosphatase 1; Cardiolipin synthase

Genes in the diagram
GPAM, AGPAT4, PTPMT1, CRLS1

Metabolites
CDP-DG(i-12:0/i-12:0); Coenzyme A; Cytidine monophosphate; Cytidine triphosphate; Dihydroxyacetone phosphate; Glycerol 3-phosphate; Hydrogen Ion; Isododecanoyl-CoA; LysoPA(i-12:0/0:0); NAD; NADH; PA(i-12:0/i-12:0); PG(16:0/16:0); PGP(i-12:0/i-12:0); Phosphate; Pyrophosphate; Water

References
PMID 16305752, PMID 16276094, PMID 19393038